4 hydroxyphenylacetate catabolism in Blastococcus endophyticus DSM 45413
Subsystem of EMBL GEMs Blastococcus endophyticus DSM 45413, a genome-scale metabolic model of Blastococcus endophyticus DSM 45413. It holds 7 reactions and 7 genes.
The model file names no subsystems; reactions are grouped by the subsystem or pathway that their identifiers have in BiGG, VMH, KEGG or MetaCyc, so a group may be only a fragment of its pathway.

- Flavin adenine dinucleotide reduced + O2 + 4-Hydroxyphenylacetate => Flavin adenine dinucleotide oxidized + H2O + 3-4-Dihydroxyphenylacetate in the cytosol. 4 hydroxyphenylacetate 3 monooxygenase FADH2 (EC 1.14.14.9), encoded by WP_091946260.1.
- O2 + 3-4-Dihydroxyphenylacetate => H+ + 2-Hydroxy-5-carboxymethylmuconate-Semialdehyde in the cytosol. 3 4 dihydroxyphenylacetate 2 3 dioxygenase (EC 1.13.11.15), no gene assigned.
- H2O + Nicotinamide adenine dinucleotide + 2-Hydroxy-5-carboxymethylmuconate-Semialdehyde => 2 H+ + Nicotinamide adenine dinucleotide - reduced + 5-Carboxymethyl-2-hydroxymuconate in the cytosol. 4 carboxy 2 hydroxymuconate 6 semialdehyde dehydrogenase (EC 1.2.1.60), encoded by WP_091944360.1.
- H+ + Nicotinamide adenine dinucleotide - reduced + O2 + 4-Hydroxyphenylacetate => H2O + Nicotinamide adenine dinucleotide + 3-4-Dihydroxyphenylacetate in the cytosol. 4 hydroxyphenylacetate 3 monooxygenase nadh (EC 1.14.14.9), encoded by WP_091940352.1 or WP_091946252.1 or WP_091946260.1.
- H+ + 5-Carboxy-2-oxohept-3-enedioate => CO2 + 2-Hydroxyhepta-2-4-dienedioate in the cytosol. 5 carboxy 2 oxohept 3 enedioate decarboxylation, encoded by WP_091943113.1.
- H2O + 2-Hydroxyhepta-2-4-dienedioate => 4-Hydroxy-2-ketopimelate in the cytosol. 2hh24dd hydratase, encoded by WP_091947228.1.
- 4-Hydroxy-2-ketopimelate => Pyruvate + Succinic semialdehyde in the cytosol. 4h2kpi Lyase (EC 4.1.2.52), encoded by WP_091942410.1.

Genes: WP_091947228.1, WP_091942410.1, WP_091946260.1, WP_091944360.1, WP_091940352.1, WP_091946252.1, WP_091943113.1